# Biosynthesis of nucleotide sugars - Chromobacterium phragmitis IIBBL 274-1
KEGG pathway chrb01250
Organism: Chromobacterium phragmitis IIBBL 274-1 (Prokaryotes > Bacteria > Betaproteobacteria > Chromobacterium)
Projected from a reference pathway through KEGG orthologs, so not all of it need apply to this organism.
Class: Pathway map

UDP-MurNAc biosynthesis, Fru-6P => UDP-MurNAc (module M00995, complete in this genome):
1) D-Fructose 6-phosphate => D-Glucosamine 6-phosphate. L-Glutamine + D-Fructose 6-phosphate <=> L-Glutamate + D-Glucosamine 6-phosphate (R00768, EC 2.6.1.16). Catalysed by glutamine---fructose-6-phosphate transaminase (isomerizing): glmS (DK843_11440), DK843_12000.
2) D-Glucosamine 6-phosphate => alpha-D-Glucosamine 1-phosphate. alpha-D-Glucosamine 1-phosphate <=> D-Glucosamine 6-phosphate (R02060, EC 5.4.2.10). Catalysed by phosphoglucosamine mutase: DK843_09600.
3) alpha-D-Glucosamine 1-phosphate => N-Acetyl-alpha-D-glucosamine 1-phosphate. Acetyl-CoA + alpha-D-Glucosamine 1-phosphate <=> CoA + N-Acetyl-alpha-D-glucosamine 1-phosphate (R05332, EC 2.3.1.157). Catalysed by bifunctional UDP-N-acetylglucosamine pyrophosphorylase / glucosamine-1-phosphate N-acetyltransferase: glmU (DK843_11470); glucosamine-1-phosphate N-acetyltransferase: DK843_05715.
4) N-Acetyl-alpha-D-glucosamine 1-phosphate => UDP-N-acetyl-alpha-D-glucosamine. UTP + N-Acetyl-alpha-D-glucosamine 1-phosphate <=> Diphosphate + UDP-N-acetyl-alpha-D-glucosamine (R00416, EC 2.7.7.23). Catalysed by bifunctional UDP-N-acetylglucosamine pyrophosphorylase / glucosamine-1-phosphate N-acetyltransferase: glmU.
5) UDP-N-acetyl-alpha-D-glucosamine => UDP-N-acetyl-3-(1-carboxyvinyl)-D-glucosamine. Phosphoenolpyruvate + UDP-N-acetyl-alpha-D-glucosamine <=> UDP-N-acetyl-3-(1-carboxyvinyl)-D-glucosamine + Orthophosphate (R00660, EC 2.5.1.7). Catalysed by UDP-N-acetylglucosamine 1-carboxyvinyltransferase: murA (DK843_12690).
6) UDP-N-acetyl-3-(1-carboxyvinyl)-D-glucosamine => UDP-N-acetylmuramate. UDP-N-acetylmuramate + NAD+ <=> UDP-N-acetyl-3-(1-carboxyvinyl)-D-glucosamine + NADH + H+ (R03191, EC 1.3.1.98). Catalysed by UDP-N-acetylmuramate dehydrogenase: DK843_05335. Alternatively: UDP-N-acetylmuramate + NADP+ <=> UDP-N-acetyl-3-(1-carboxyvinyl)-D-glucosamine + NADPH + H+ (R03192, EC 1.3.1.98). Catalysed by UDP-N-acetylmuramate dehydrogenase: DK843_05335.

ADP-LDmanHep biosynthesis, sedoheptulose-7P => ADP-LDmanHep (module M00064, complete in this genome):
1) Sedoheptulose 7-phosphate <=> D-glycero-beta-D-manno-Heptose 7-phosphate (R05645, EC 5.3.1.28). Catalysed by D-sedoheptulose 7-phosphate isomerase: DK843_11565, gmhA (DK843_13100).
2) D-glycero-beta-D-manno-Heptose 7-phosphate => D-glycero-beta-D-manno-Heptose 1,7-bisphosphate. ATP + D-glycero-beta-D-manno-Heptose 7-phosphate <=> ADP + D-glycero-beta-D-manno-Heptose 1,7-bisphosphate (R05646, EC 2.7.1.167). Catalysed by D-glycero-beta-D-manno-heptose-7-phosphate kinase: rfaE1 (DK843_05020).
3) D-glycero-beta-D-manno-Heptose 1,7-bisphosphate => D-glycero-beta-D-manno-Heptose 1-phosphate. D-glycero-beta-D-manno-Heptose 1,7-bisphosphate + H2O <=> D-glycero-beta-D-manno-Heptose 1-phosphate + Orthophosphate (R05647, EC 3.1.3.82). Catalysed by D-glycero-D-manno-heptose 1,7-bisphosphate phosphatase: DK843_21080.
4) D-glycero-beta-D-manno-Heptose 1-phosphate => ADP-D-glycero-beta-D-manno-heptose. ATP + D-glycero-beta-D-manno-Heptose 1-phosphate <=> Diphosphate + ADP-D-glycero-beta-D-manno-heptose (R05644, EC 2.7.7.70). Catalysed by D-glycero-beta-D-manno-heptose 1-phosphate adenylyltransferase: rfaE2 (DK843_12430).
5) ADP-D-glycero-beta-D-manno-heptose <=> ADP-L-glycero-beta-D-manno-heptose (R05176, EC 5.1.3.20). Catalysed by ADP-L-glycero-D-manno-heptose 6-epimerase: rfaD (DK843_05010).

GDP-D-Rha4N biosynthesis, Fru-6P => GDP-D-Rha4N (module M01006, complete in this genome):
1) D-Fructose 6-phosphate <=> D-Mannose 6-phosphate. D-Mannose 6-phosphate <=> D-Fructose 6-phosphate (R00772, EC 5.3.1.8). Catalysed by mannose-6-phosphate isomerase: manA (DK843_01815); mannose-1-phosphate guanylyltransferase / mannose-6-phosphate isomerase: DK843_16830.
2) D-Mannose 6-phosphate <=> D-Mannose 1-phosphate (R01818, EC 5.4.2.8). Catalysed by phosphomannomutase / phosphoglucomutase: DK843_00840.
3) D-Mannose 1-phosphate => GDP-mannose. GTP + D-Mannose 1-phosphate <=> Diphosphate + GDP-mannose (R00885, EC 2.7.7.13). Catalysed by mannose-1-phosphate guanylyltransferase / mannose-6-phosphate isomerase: DK843_16830.
4) GDP-mannose => GDP-4-dehydro-6-deoxy-D-mannose. GDP-mannose <=> GDP-4-dehydro-6-deoxy-D-mannose + H2O (R00888, EC 4.2.1.47). Catalysed by GDPmannose 4,6-dehydratase: gmd (DK843_16840).
5) GDP-4-dehydro-6-deoxy-D-mannose => GDP-4-amino-4,6-dideoxy-alpha-D-mannose. GDP-4-amino-4,6-dideoxy-alpha-D-mannose + 2-Oxoglutarate <=> GDP-4-dehydro-6-deoxy-D-mannose + L-Glutamate (R10460, EC 2.6.1.102). Catalysed by perosamine synthetase: DK843_16940.

CMP-KDO biosynthesis, ribulose-5P => CMP-KDO (module M00063, complete in this genome):
1) D-Ribulose 5-phosphate => D-Arabinose 5-phosphate. D-Arabinose 5-phosphate <=> D-Ribulose 5-phosphate (R01530, EC 5.3.1.13). Catalysed by arabinose-5-phosphate isomerase: DK843_07045, DK843_12035.
2) D-Arabinose 5-phosphate => 3-Deoxy-D-manno-octulosonate 8-phosphate. 3-Deoxy-D-manno-octulosonate 8-phosphate + Orthophosphate <=> Phosphoenolpyruvate + D-Arabinose 5-phosphate + H2O (R03254, EC 2.5.1.55). Catalysed by 2-dehydro-3-deoxyphosphooctonate aldolase (KDO 8-P synthase): DK843_03615.
3) 3-Deoxy-D-manno-octulosonate 8-phosphate => 3-Deoxy-D-manno-octulosonate. 3-Deoxy-D-manno-octulosonate 8-phosphate + H2O <=> 3-Deoxy-D-manno-octulosonate + Orthophosphate (R03350, EC 3.1.3.45). Catalysed by 3-deoxy-D-manno-octulosonate 8-phosphate phosphatase (KDO 8-P phosphatase): DK843_07050.
4) 3-Deoxy-D-manno-octulosonate => CMP-3-deoxy-D-manno-octulosonate. CTP + 3-Deoxy-D-manno-octulosonate <=> Diphosphate + CMP-3-deoxy-D-manno-octulosonate (R03351, EC 2.7.7.38). Catalysed by 3-deoxy-manno-octulosonate cytidylyltransferase (CMP-KDO synthetase): DK843_07130.

dTDP-L-Rha biosynthesis, Glc-1P => dTDP-L-Rha (module M00793, complete in this genome):
1) D-Glucose 1-phosphate => dTDP-glucose. dTTP + D-Glucose 1-phosphate <=> Diphosphate + dTDP-glucose (R02328, EC 2.7.7.24). Catalysed by glucose-1-phosphate thymidylyltransferase: rfbA (DK843_16990).
2) dTDP-glucose => dTDP-4-oxo-6-deoxy-D-glucose. dTDP-glucose <=> dTDP-4-oxo-6-deoxy-D-glucose + H2O (R06513, EC 4.2.1.46). Catalysed by dTDP-glucose 4,6-dehydratase: rfbB (DK843_17000).
3) dTDP-4-oxo-6-deoxy-D-glucose <=> dTDP-4-dehydro-beta-L-rhamnose (R06514, EC 5.1.3.13). Catalysed by dTDP-4-dehydrorhamnose 3,5-epimerase: rfbC (DK843_16985).
4) dTDP-4-dehydro-beta-L-rhamnose => dTDP-L-rhamnose. dTDP-L-rhamnose + NADP+ <=> dTDP-4-dehydro-beta-L-rhamnose + NADPH + H+ (R02777, EC 1.1.1.133). Catalysed by dTDP-4-dehydrorhamnose reductase: rfbD (DK843_16995).

UDP-MurNAc biosynthesis, anhMurNAc => UDP-MurNAc (module M00996, complete in this genome):
1) 1,6-Anhydro-N-acetyl-beta-muramate => N-Acetylmuramic acid 6-phosphate. ATP + 1,6-Anhydro-N-acetyl-beta-muramate + H2O <=> ADP + N-Acetylmuramic acid 6-phosphate (R12755, EC 2.7.1.170). Catalysed by anhydro-N-acetylmuramic acid kinase: DK843_02540.
2) N-Acetylmuramic acid 6-phosphate => N-Acetylmuramate. N-Acetylmuramic acid 6-phosphate + H2O <=> N-Acetylmuramate + Orthophosphate (R11785, EC 3.1.3.105). Catalysed by N-acetyl-D-muramate 6-phosphate phosphatase: DK843_05655.
3) N-Acetylmuramate => N-Acetylmuramic acid alpha-1-phosphate. N-Acetylmuramate + ATP <=> N-Acetylmuramic acid alpha-1-phosphate + ADP (R11024, EC 2.7.1.221). Catalysed by N-acetylmuramate 1-kinase: DK843_15780.
4) N-Acetylmuramic acid alpha-1-phosphate => UDP-N-acetylmuramate. N-Acetylmuramic acid alpha-1-phosphate + UTP <=> UDP-N-acetylmuramate + Diphosphate (R11025, EC 2.7.7.99). Catalysed by N-acetyl-alpha-D-muramate 1-phosphate uridylyltransferase: DK843_15790.

UDP-Glc biosynthesis, Glc => UDP-Glc (module M00549, complete in this genome):
1) alpha-D-Glucose => alpha-D-Glucose 6-phosphate. ATP + alpha-D-Glucose <=> ADP + alpha-D-Glucose 6-phosphate (R01786, EC 2.7.1.2). Catalysed by glucokinase: DK843_14230.
2) alpha-D-Glucose 6-phosphate => D-Glucose 1-phosphate. D-Glucose 1-phosphate <=> alpha-D-Glucose 6-phosphate (R00959, EC 5.4.2.2). Catalysed by phosphomannomutase / phosphoglucomutase: DK843_00840.
3) D-Glucose 1-phosphate => UDP-glucose. UTP + D-Glucose 1-phosphate <=> Diphosphate + UDP-glucose (R00289, EC 2.7.7.9). Catalysed by UTP--glucose-1-phosphate uridylyltransferase: galU (DK843_10025), galU (DK843_12110).

UDP-ManNAc3NAcA biosynthesis, UDP-GlcNAc => UDP-ManNAc3NAcA (module M01035, partly present):
1) UDP-N-acetyl-alpha-D-glucosamine => UDP-N-acetyl-2-amino-2-deoxy-D-glucuronate. UDP-N-acetyl-alpha-D-glucosamine + 2 NAD+ + H2O <=> UDP-N-acetyl-2-amino-2-deoxy-D-glucuronate + 2 NADH + 2 H+ (R00421, EC 1.1.1.136). Catalysed by UDP-N-acetyl-D-glucosamine dehydrogenase: DK843_16300.
2) UDP-N-acetyl-2-amino-2-deoxy-D-glucuronate => UDP-2-acetamido-2-deoxy-alpha-D-ribo-hex-3-uluronate. UDP-N-acetyl-2-amino-2-deoxy-D-glucuronate + NAD+ <=> UDP-2-acetamido-2-deoxy-alpha-D-ribo-hex-3-uluronate + NADH + H+ (R10140, EC 1.1.1.335). Catalysed by UDP-N-acetyl-2-amino-2-deoxyglucuronate dehydrogenase: DK843_16310.
3) UDP-2-acetamido-2-deoxy-alpha-D-ribo-hex-3-uluronate => UDP-2-acetamido-3-amino-2,3-dideoxy-alpha-D-glucuronate. UDP-2-acetamido-2-deoxy-alpha-D-ribo-hex-3-uluronate + L-Glutamate <=> UDP-2-acetamido-3-amino-2,3-dideoxy-alpha-D-glucuronate + 2-Oxoglutarate (R10141, EC 2.6.1.98). Catalysed by UDP-2-acetamido-2-deoxy-ribo-hexuluronate aminotransferase: DK843_16325.
4) UDP-2-acetamido-3-amino-2,3-dideoxy-alpha-D-glucuronate => UDP-2,3-diacetamido-2,3-dideoxy-alpha-D-glucuronate. Acetyl-CoA + UDP-2-acetamido-3-amino-2,3-dideoxy-alpha-D-glucuronate <=> CoA + UDP-2,3-diacetamido-2,3-dideoxy-alpha-D-glucuronate (R10100, EC 2.3.1.201). Catalysed by UDP-2-acetamido-3-amino-2,3-dideoxy-glucuronate N-acetyltransferase: DK843_16320.
5) UDP-2,3-diacetamido-2,3-dideoxy-alpha-D-glucuronate => UDP-2,3-diacetamido-2,3-dideoxy-alpha-D-mannuronate. Reaction R09600. No gene is listed for this step.

GDP-DDmanHep biosynthesis, sedoheptulose-7P => GDP-DDmanHep (module M01028, partly present):
1) Sedoheptulose 7-phosphate <=> D-glycero-alpha-D-manno-Heptose 7-phosphate (R09769, EC 5.3.1.28). Catalysed by D-sedoheptulose 7-phosphate isomerase: DK843_11565, gmhA.
2) D-glycero-alpha-D-manno-Heptose 7-phosphate => D-glycero-alpha-D-manno-Heptose 1,7-bisphosphate. Reaction R09770. No gene is listed for this step.
3) D-glycero-alpha-D-manno-Heptose 1,7-bisphosphate => D-glycero-alpha-D-manno-Heptose 1-phosphate. D-glycero-alpha-D-manno-Heptose 1,7-bisphosphate + H2O <=> D-glycero-alpha-D-manno-Heptose 1-phosphate + Orthophosphate (R09771, EC 3.1.3.83). Catalysed by D-glycero-D-manno-heptose 1,7-bisphosphate phosphatase: DK843_21080.
4) D-glycero-alpha-D-manno-Heptose 1-phosphate => GDP-D-glycero-alpha-D-manno-heptose. Reaction R09772. No gene is listed for this step.

Further reactions:
- UDP-N-acetyl-alpha-D-glucosamine => UDP-2-acetamido-2,6-dideoxy-beta-L-arabino-hexos-4-ulose. UDP-N-acetyl-alpha-D-glucosamine <=> UDP-2-acetamido-2,6-dideoxy-beta-L-arabino-hexos-4-ulose + H2O (R09697, EC 4.2.1.115). Catalysed by UDP-N-acetylglucosamine 4,6-dehydratase: pseB (DK843_09975).
- UDP-N-acetyl-alpha-D-glucosamine => UDP-2-acetamido-4-dehydro-2,6-dideoxyglucose. UDP-N-acetyl-alpha-D-glucosamine <=> UDP-2-acetamido-4-dehydro-2,6-dideoxyglucose + H2O (R10266, EC 4.2.1.135). Catalysed by UDP-N-acetylglucosamine 4,6-dehydratase: DK843_16385.
- Pseudaminic acid => CMP-pseudaminic acid. Pseudaminic acid + CTP <=> CMP-pseudaminic acid + Diphosphate (R09843, EC 2.7.7.81). Catalysed by pseudaminic acid cytidylyltransferase: DK843_09960.
- CDP-4-dehydro-6-deoxy-D-glucose => CDP-4-dehydro-3,6-dideoxy-D-glucose. CDP-4-dehydro-3,6-dideoxy-D-glucose + NAD+ + H2O <=> CDP-4-dehydro-6-deoxy-D-glucose + NADH + H+ (R03391, EC 1.17.1.1). Catalysed by CDP-4-dehydro-6-deoxyglucose reductase, E3: DK843_09540, DK843_13705.
- CDP-4-dehydro-6-deoxy-D-glucose => CDP-4-dehydro-3,6-dideoxy-D-glucose. CDP-4-dehydro-3,6-dideoxy-D-glucose + NADP+ + H2O <=> CDP-4-dehydro-6-deoxy-D-glucose + NADPH + H+ (R03392, EC 1.17.1.1). Catalysed by CDP-4-dehydro-6-deoxyglucose reductase, E3: DK843_09540, DK843_13705.
- UDP-glucose => UDP-glucuronate. UDP-glucose + H2O + 2 NAD+ <=> UDP-glucuronate + 2 NADH + 2 H+ (R00286, EC 1.1.1.22). Catalysed by UDPglucose 6-dehydrogenase: DK843_05025, DK843_12100.
- GDP-4-dehydro-6-deoxy-D-mannose => GDP-L-fucose. GDP-L-fucose + NADP+ <=> GDP-4-dehydro-6-deoxy-D-mannose + NADPH + H+ (R05692, EC 1.1.1.271). Catalysed by GDP-L-fucose synthase: DK843_16835.
- UDP-glucose <=> UDP-alpha-D-galactose (R00291, EC 5.1.3.2). Catalysed by UDP-glucose 4-epimerase: galE (DK843_12135).
- alpha-D-Glucose 6-phosphate <=> D-Fructose 6-phosphate (R13199, EC 5.3.1.9). Catalysed by glucose-6-phosphate isomerase: DK843_02090, DK843_14240.
- N-Acetyl-D-glucosamine => N-Acetyl-alpha-D-glucosamine 1-phosphate. N-Acetyl-D-glucosamine + ATP <=> N-Acetyl-alpha-D-glucosamine 1-phosphate + ADP (R08968, EC 2.7.1.162, 2.7.1.-). Catalysed by N-acetylmuramate 1-kinase: DK843_15780.
- D-Fructose => D-Fructose 6-phosphate. ATP + D-Fructose <=> ADP + D-Fructose 6-phosphate (R00760, EC 2.7.1.4). Catalysed by fructokinase: DK843_20255.

Modules complete in this genome:
- CMP-KDO biosynthesis, ribulose-5P => CMP-KDO (M00063)
- ADP-LDmanHep biosynthesis, sedoheptulose-7P => ADP-LDmanHep (M00064)
- UDP-Glc biosynthesis, Glc => UDP-Glc (M00549)
- dTDP-L-Rha biosynthesis, Glc-1P => dTDP-L-Rha (M00793)
- UDP-GlcNAc biosynthesis, prokaryotes, Fru-6P => UDP-GlcNAc (M00909)
- UDP-MurNAc biosynthesis, Fru-6P => UDP-MurNAc (M00995)
- GDP-L-Fuc biosynthesis, GDP-Man => GDP-L-Fuc (M01016)
- GDP-D-Rha4N biosynthesis, Fru-6P => GDP-D-Rha4N (M01006)
- UDP-MurNAc biosynthesis, anhMurNAc => UDP-MurNAc (M00996)
- GDP-Man biosynthesis, Fru-6P => GDP-Man (M01000)
